374_genome (pavan-kumar-s/community_modelling): LWP-GS
Organism: an organism or community that the file does not name
5 reactions and 3 genes.

1. 5,10-methylenetetrahydrofolate:NADP+ oxidoreductase (rxn00907_c0), EC 1.5.1.5
   NADP + 5-10-Methylenetetrahydrofolate <=> NADPH + 5-10-Methenyltetrahydrofolate  (cytosol)
   Genes: NODE_1_571016_571855
   KEGG R01220; MetaNetX MNXR101749

2. 5,10-Methenyltetrahydrofolate 5-hydrolase(decyclizing) (rxn01211_c0), EC 3.5.4.9
   H2O + 5-10-Methenyltetrahydrofolate <=> H+ + 10-Formyltetrahydrofolate  (cytosol)
   Genes: NODE_1_571016_571855
   KEGG R01655; MetaNetX MNXR101748

3. formate dehydrogenase (ferredoxin) (rxn90070_c0), EC 1.17.99.7
   H+ + CO2 + 2 Reducedferredoxin => Formate + 2 Oxidizedferredoxin  (cytosol)
   Genes: NODE_2_184359_182218

4. Formate:tetrahydrofolate ligase (ADP-forming) (rxn00690_c0), EC 6.3.4.3
   ATP + Formate + Tetrahydrofolate => ADP + Phosphate + 10-Formyltetrahydrofolate  (cytosol)
   Genes: NODE_1_559327_560991
   KEGG R00943; MetaNetX MNXR99672

5. formate dehydrogenase (hydrogenase) (rxn90072_c0), EC 1.17.99.7
   H+ + Formate => CO2 + H2  (cytosol)
   Genes: NODE_2_184359_182218